Cardiolipin Biosynthesis CL(i-14:0/15:0/22:0/i-22:0) (SMP0681027)

Organism: Rattus norvegicus
Category: Metabolite Pathway / Metabolic
Propagated by homology from SMP0233085

Summary
Cardiolipin (CL) is an important component of the inner mitochondrial membrane where it constitutes about 20% of the total lipid composition. It is essential for the optimal function of numerous enzymes that are involved in mitochondrial energy metabolism (Wikipedia). Cardiolipin biosynthesis occurs mainly in the mitochondria, but there also exists an alternative synthesis route for CDP-diacylglycerol that takes place in the endoplasmic reticulum. This second route may supplement this pathway. All membrane-localized enzymes are coloured dark green in the image. First, dihydroxyacetone phosphate (or glycerone phosphate) from glycolysis is used by the cytosolic enzyme glycerol-3-phosphate dehydrogenase [NAD(+)] to synthesize sn-glycerol 3-phosphate. Second, the mitochondrial outer membrane enzyme glycerol-3-phosphate acyltransferase esterifies an acyl-group to the sn-1 position of sn-glycerol 3-phosphate to form 1-acyl-sn-glycerol 3-phosphate (lysophosphatidic acid or LPA). Third, the enzyme 1-acyl-sn-glycerol-3-phosphate acyltransferase converts LPA into phosphatidic acid (PA or 1,2-diacyl-sn-glycerol 3-phosphate) by esterifying an acyl-group to the sn-2 position of the glycerol backbone. PA is then transferred to the inner mitochondrial membrane to continue cardiolipin synthesis. Fourth, magnesium-dependent phosphatidate cytidylyltransferase catalyzes the conversion of PA into CDP-diacylglycerol. Fifth, CDP-diacylglycerol--glycerol-3-phosphate 3-phosphatidyltransferase synthesizes phosphatidylglycerophosphate (PGP). Sixth, phosphatidylglycerophosphatase and protein-tyrosine phosphatase dephosphorylates PGP to form phosphatidylglycerol (PG). Last, cardiolipin synthase catalyzes the synthesis of cardiolipin by transferring a phosphatidyl group from a second CDP-diacylglycerol to PG. It requires a divalent metal cation cofactor.

References
PMID 15057822, PMID 22673903, PMID 15489334, PMID 15632090